Valine, leucine and isoleucine biosynthesis in Yarrowia lipolytica (strain CLIB 122 / E 150)
Subsystem of Path2Models BMID000000140996, a genome-scale metabolic model of Yarrowia lipolytica (strain CLIB 122 / E 150). It holds 19 reactions and 8 genes.
The model assigns no subsystems; reactions are grouped by the KEGG pathway of their KEGG reaction, so a group may be only a fragment of its pathway. Arrows are two-way because the pipeline did not curate directions.

1. 3-Isopropylmalate hydro-lyase (MNXR3133_i), EC 4.2.1.33
   (2R,3S)-3-isopropylmalate(2-) <-> 2-isopropylmaleate(2-) + H2O  (intracellular)
   Genes: YALI0B01364g

2. 2-Isopropylmalate hydro-lyase (MNXR3134_i), EC 4.2.1.33
   (2S)-2-isopropylmalate(2-) <-> 2-isopropylmaleate(2-) + H2O  (intracellular)
   Genes: YALI0B01364g

3. 2-Acetolactate methylmutase (MNXR6714_i), EC 1.1.1.86, 5.4.99.3
   3-hydroxy-3-methyl-2-oxobutanoate <-> 2-acetyllactate  (intracellular)
   Genes: YALI0D03135g

4. pyruvate:pyruvate acetaldehydetransferase (decarboxylating) (MNXR392_i), EC 2.2.1.6, 4.1.3.18
   H(+) + 2 pyruvate <-> CO(2) + 2-acetyllactate  (intracellular)
   Genes: YALI0C00253g or YALI0C09636g

5. pyruvate:2-oxobutanoate acetaldehydetransferase (decarboxylating) (MNXR385_i), EC 2.2.1.6, 4.1.3.18
   H(+) + 2-oxobutanoate + pyruvate <-> (S)-2-hydroxy-2-ethyl-3-oxobutanoate + CO(2)  (intracellular)
   Genes: YALI0C00253g or YALI0C09636g

6. (S)-2-Aceto-2-hydroxybutanoate:NADP+ oxidoreductase (isomerizing) (MNXR15893_i), EC 1.1.1.86, 5.4.99.3
   (S)-2-hydroxy-2-ethyl-3-oxobutanoate <-> (R)-3-hydroxy-3-methyl-2-oxopentanoate  (intracellular)
   Genes: YALI0D03135g

7. (R)-2,3-Dihydroxy-3-methylpentanoate:NADP+ oxidoreductase (isomerizing) (MNXR15892_i), EC 1.1.1.86
   H(+) + (R)-3-hydroxy-3-methyl-2-oxopentanoate + NADPH <-> (2R,3R)-2,3-dihydroxy-3-methylpentanoate + NADP(+)  (intracellular)
   Genes: YALI0D03135g

8. (R)-2,3-Dihydroxy-3-methylpentanoate hydro-lyase (MNXR1536_i), EC 4.2.1.9
   H2O + (S)-3-methyl-2-oxovalerate <-> (2R,3R)-2,3-dihydroxy-3-methylpentanoate  (intracellular)
   Genes: YALI0C23408g

9. (R)-2,3-Dihydroxy-3-methylbutanoate:NADP+ oxidoreductase (isomerizing) (MNXR15675_i), EC 1.1.1.86
   H(+) + 3-hydroxy-3-methyl-2-oxobutanoate + NADPH <-> NADP(+) + 2,3-dihydroxy-3-methylbutanoate  (intracellular)
   Genes: YALI0D03135g

10. 2,3-Dihydroxy-3-methylbutanoate hydro-lyase (MNXR1535_i), EC 4.2.1.9
   2,3-dihydroxy-3-methylbutanoate <-> H2O + 3-methyl-2-oxobutanoate  (intracellular)
   Genes: YALI0C23408g

11. L-Valine:2-oxoglutarate aminotransferase (MNXR32586_i), EC 2.6.1.42, 2.6.1.6
   3-methyl-2-oxobutanoate + L-glutamate <-> L-valine zwitterion + 2-oxoglutarate  (intracellular)
   Genes: YALI0D01265g

12. L-Isoleucine:2-oxoglutarate aminotransferase (MNXR31743_i), EC 2.6.1.42, 2.6.1.67
   2-oxoglutarate + L-isoleucine zwitterion <-> (S)-3-methyl-2-oxovalerate + L-glutamate  (intracellular)
   Genes: YALI0D01265g

13. L-Isoleucine:NAD+ oxidoreductase(deaminating) (MNXR14982_i), EC 1.4.1.9
   H2O + L-isoleucine zwitterion + NAD(+) <-> H(+) + NADH(2-) + NH4(+) + (S)-3-methyl-2-oxovalerate  (intracellular)
   Genes: YALI0D01265g

14. L-leucine:NAD+ oxidoreductase (deaminating) (MNXR5732_i), EC 1.4.1.9
   H(+) + NADH(2-) + NH4(+) + 4-methyl-2-oxopentanoate <-> L-leucine zwitterion + H2O + NAD(+)  (intracellular)
   Genes: YALI0D01265g

15. L-Leucine:2-oxoglutarate aminotransferase (MNXR31792_i), EC 2.6.1.42, 2.6.1.6, 2.6.1.67
   4-methyl-2-oxopentanoate + L-glutamate <-> L-leucine zwitterion + 2-oxoglutarate  (intracellular)
   Genes: YALI0D01265g

16. L-Valine:NAD+ oxidoreductase(deaminating) (MNXR14818_i), EC 1.4.1.23, 1.4.1.9
   H(+) + NADH(2-) + NH4(+) + 3-methyl-2-oxobutanoate <-> L-valine zwitterion + H2O + NAD(+)  (intracellular)
   Genes: YALI0D01265g

17. L-Valine:pyruvate aminotransferase (MNXR5342_i), EC 2.6.1.66
   3-methyl-2-oxobutanoate + L-alanine zwitterion <-> L-valine zwitterion + pyruvate  (intracellular)
   Genes: YALI0D01265g

18. L-threonine ammonia-lyase (2-oxobutanoate-forming) (MNXR5058_i), EC 4.3.1.19
   NH4(+) + 2-oxobutanoate <-> L-threonine zwitterion  (intracellular)
   Genes: YALI0D02497g

19. acetyl-CoA:3-methyl-2-oxobutanoate C-acetyltransferase (thioester-hydrolysing, carboxymethyl-forming) (MNXR3135_i), EC 2.3.3.13, 4.1.3.12
   H2O + acetyl-CoA(4-) + 3-methyl-2-oxobutanoate <-> H(+) + CoA + (2S)-2-isopropylmalate(2-)  (intracellular)
   Genes: YALI0B07447g